One subsystem of Path2Models BMID000000141887, a genome-scale metabolic model of Frankia alni (strain ACN14a): 2 reactions and 6 genes.
The model assigns no subsystems; reactions are grouped by the KEGG pathway of their KEGG reaction, so a group may be only a fragment of its pathway. Arrows are two-way because the pipeline did not curate directions.

1. S-Adenosyl-L-methionine:caffeoyl-CoA 3-O-methyltransferase, EC 2.1.1.104
   H(+) + S-adenosyl-L-homocysteine + feruloyl-CoA ⇌ S-adenosyl-L-methionine + caffeoyl-CoA  (intracellular)
   Genes: FRAAL5009 or MetaCyc_GJ82_4936_MONOMER

2. R04257, EC 1.14.-.-
   piceatannol ⇌ trans-resveratrol  (intracellular)
   Genes: FRAAL2997 or FRAAL3188 or FRAAL3212 or FRAAL3377

Subsystem: Stilbenoid, diarylheptanoid and gingerol biosynthesis